Glycine, serine and threonine metabolism in an organism or community that the file does not name
Subsystem of Model Exported from COBRA Toolbox (emilpaulitz/PCM), a genome-scale metabolic model of an organism or community that the file does not name. It holds 21 reactions and 27 genes.

- Adenosine 5-triphosphate + Aspartate → Adenosine 5-diphosphate + Aspartyl-4-phosphate in the chloroplast. ATP:L-aspartate 4-phosphotransferase (EC 2.7.2.4), encoded by LOC120067707 or LOC120079677 or lcl_NC_052360.1_prot_XP_038875179.1_1079 or lcl_NC_052360.1_prot_XP_038875180.1_1080.
- Nicotinamide adenine dinucleotide phosphate + Orthophosphate + Aspartate 4-semialdehyde ⇌ Nicotinamide adenine dinucleotide phosphate - reduced + H+, proton + Aspartyl-4-phosphate in the chloroplast. L-Aspartate-4-semialdehyde:NADP+ oxidoreductase (phosphorylating) (EC 1.2.1.11), encoded by LOC120080826.
- Nicotinamide adenine dinucleotide + 3-Phosphoglycerate ⇌ Nicotinamide adenine dinucleotide - reduced + H+, proton + 3-Phosphohydroxypyruvate in the chloroplast. 3-Phospho-D-glycerate:NAD+ 2-oxidoreductase (EC 1.1.1.95), encoded by LOC120072203 or lcl_NC_052349.1_prot_XP_038880544.1_1691.
- Nicotinamide adenine dinucleotide + Homoserine ⇌ Nicotinamide adenine dinucleotide - reduced + H+, proton + Aspartate 4-semialdehyde in the chloroplast. L-Homoserine:NAD+ oxidoreductase (EC 1.1.1.3), encoded by LOC120079677.
- Nicotinamide adenine dinucleotide phosphate + Homoserine ⇌ Nicotinamide adenine dinucleotide phosphate - reduced + H+, proton + Aspartate 4-semialdehyde in the chloroplast. L-homoserine:NADP+ oxidoreductase (EC 1.1.1.3), encoded by LOC120079677.
- H2O, water + Nicotinamide adenine dinucleotide + Betaine aldehyde ⇌ Nicotinamide adenine dinucleotide - reduced + 2 H+, proton + Betaine in the chloroplast. p-cumic alcohol:NAD+ oxidoreductase (EC 1.2.1.8), encoded by lcl_NC_052350.1_prot_XP_038879911.1_392. Imported from aragem model, gpr from Uniprot
- O2, oxygen + 2 H+, proton + 2 Reduced ferredoxin + Choline → 2 H2O, water + 2 Oxidized ferredoxin + Betaine aldehyde in the chloroplast. choline,reduced-ferredoxin:oxygen oxidoreductase (EC 1.14.15.7), encoded by LOC120072325. Imported from aragem model, gpr from Uniprot
- H2O, water + O-Phosphoserine → Orthophosphate + Serine in the chloroplast. O-phospho-L-serine phosphohydrolase (EC 3.1.3.3), encoded by LOC120070630.
- Serine → Ammonia + Pyruvate in the chloroplast. L-serine ammonia-lyase (EC 4.3.1.19, 4.3.1.17), encoded by LOC120073079.
- Pyruvate + Serine + H+, proton ⇌ L-Alanine + Hydroxypyruvate in the chloroplast. L-serine:pyruvate aminotransferase (EC 2.6.1.51), encoded by Potri.001G253300 or Potri.009G047700. Evidence and GPR from Uniprot or BRENDA
- Nicotinamide adenine dinucleotide + Glycerate ⇌ Nicotinamide adenine dinucleotide - reduced + Hydroxypyruvate in the chloroplast. D-glycerate:NAD+ 2-oxidoreductase (EC 1.1.1.26, 1.1.1.29, 1.1.1.81), no gene assigned. Imported from aragem model, gpr from Uniprot
- Nicotinamide adenine dinucleotide phosphate - reduced + Hydroxypyruvate → Nicotinamide adenine dinucleotide phosphate + Glycerate in the chloroplast. D-glycerate:NADP+ 2-oxidoreductase (EC 1.1.1.79, 1.1.1.81), encoded by lcl_NC_052349.1_prot_XP_038895662.1_2718 or lcl_NC_052349.1_prot_XP_038895733.1_2719. Imported from aragem model, gpr from Uniprot
- Serine + Indoleglycerol phosphate → H2O, water + L-Tryptophan + 2 H+, proton + Glyceraldehyde 3-phosphate in the chloroplast. L-serine hydro-lyase [adding 1-C-(indol-3-yl)glycerol 3-phosphate; L-tryptophan and glyceraldehyde-3-phosphate-forming] (EC 4.2.1.20), encoded by (At3g54640 and lcl_NC_052357.1_prot_XP_038899607.1_1922) or (At3g54640 and lcl_NC_052357.1_prot_XP_038899607.1_1922).
- H2O, water + O-Phosphohomoserine → Orthophosphate + L-Threonine in the chloroplast. O-phospho-L-homoserine phosphate-lyase (adding water;L-threonine-forming) (EC 4.2.3.1), encoded by LOC120071043 or LOC120080415 or lcl_NC_052350.1_prot_XP_038878968.1_1844.
- L-Threonine → Ammonia + 2-Oxobutanoate in the chloroplast. L-threonine ammonia-lyase (2-oxobutanoate-forming) (EC 4.3.1.19), encoded by LOC120073079.
- L-Threonine ⇌ Glycine + Acetaldehyde in the chloroplast. L-threonine acetaldehyde-lyase (glycine-forming) (EC 4.1.2.48, 4.1.2.5), encoded by Potri.013G046400 or Potri.019G018500. Evidence and GPR from Uniprot or BRENDA
- H2O, water + Nicotinamide adenine dinucleotide phosphate + Betaine aldehyde → Nicotinamide adenine dinucleotide phosphate - reduced + 2 H+, proton + Betaine in the chloroplast. p-cumic alcohol:NADP+ oxidoreductase (EC 1.2.1.8), encoded by lcl_NC_052350.1_prot_XP_038879911.1_392. Imported from aragem model, gpr from Uniprot
- H2O, water + O2, oxygen + H+, proton + Aminoacetone → Ammonia + Hydrogen peroxide + Methylglyoxal in the chloroplast. aminoacetone:oxygen oxidoreductase(deaminating) (EC 1.4.3.21, 1.4.3.4), encoded by rbcL_GeneID:65340035_ribulose. Evidence and GPR from Uniprot or BRENDA
- alpha-Ketoglutarate, 2-Oxoglutarate + O-Phosphoserine ⇌ Glutamate + 3-Phosphohydroxypyruvate in the chloroplast. 3-Phosphoserine:2-oxoglutarate aminotransferase (EC 2.6.1.52), encoded by LOC120091825 or lcl_NC_052359.1_prot_XP_038905895.1_274.
- 2-Phosphoglycerate ⇌ 3-Phosphoglycerate in the chloroplast. D-phosphoglycerate 2,3-phosphomutase (EC 5.4.2.11, 5.4.2.12), encoded by LOC120075446.
- Adenosine 5-triphosphate + Homoserine → Adenosine 5-diphosphate + H+, proton + O-Phosphohomoserine in the chloroplast. H-Ser kinase (EC 2.7.1.39), encoded by LOC120078761.